Exchange and demand reactions in an organism or community that the file does not name
Subsystem of SRR9275132.asm1 (Gibbons-Lab/2021_microbiome_course_data), a genome-scale metabolic model of an organism or community that the file does not name. It holds 267 reactions.

Boundary reactions, cytosol, leaves the system: P-Cresol; S-Adenosyl-4-methylthio-2-oxobutanoate; 4-hydroxy-5-methyl-3(2H)-furanone; Siroheme.
Boundary reactions, extracellular space, both ways: 2,3-diaminopropionate; 2,5-diketo-D-gluconate; 2-Aminoethylphosphonate; N 2 methyl 3 5 dinitrophenyl 4 methyl 3 5 dinitroaniline; 2 methylpropanoic acid; N N bis 3 5 dinitrotolyl amine; 3 AMP; 3 CMP; 3-Methylbutanoic acid; 3 methylbutanoic acid; 4-Aminobutanoate; 4-Amino-5-hydroxymethyl-2-methylpyrimidine; 4-Hydroxy-benzyl alcohol; 4-Hydroxybenzoate; Trans 4 Hydroxy L proline; 5'-deoxyribose; L-alanine-L-glutamate; Alpha L Arabinan; 3 Hydroxypentanoic acid; L Arabinitol; L Arabinitol; Acetate; Acetaldehyde; N-Acetyl-D-glucosamine; N-Acetyl-D-mannosamine; N-Acetylneuraminate; Cis-Aconitate; R Acetoin; Adenine; 2-Oxoglutarate; Ala L asp L; Ala L glu L; D-Alanine; L-Alanine; L alaninylhistidine; L alaninylleucine; L alaninylthreonine; L alaninyltryptophan; Alginate 5 units of D mannuronate completelly acetylated; L-Arabinose; Alpha-L-Arabinan (3 subunits); Arbutin 6-phosphate; Arbutin; L-Arginine; L-Asparagine; Arsenate; L-Aspartate; Beta Alaninamide; Biotin; Butyrate (n-C4:0); Benzoate; Calcium; L-Carnosine; Cellobiose; Cys Gly; Choline; Choline sulfate; Citrate; Chloride; CO2; Co2+; Copper; L-Cysteine; Deoxyadenosine; Decanoate (n-C10:0); Deoxycytidine; Dodecanoate (n-C12:0); Deoxyguanosine; Deoxyinosine; Dimethyl sulfide; Dimethyl sulfoxide; Deoxyribose; Deoxyuridine; 1-deoxy-D-xylulose; Enterochelin; Ethanolamine; Ethanol; Formaldehyde; Fe2+; Iron (Fe3+); Fe(III)dicitrate; Ferrypyoverdine P putida KT2440 specific; Fe-enterobactin; Folate; Formate; D-Fructose; L-Fucose; Fumarate; Glycerophosphoserine; Beta D-Galactose; D-Galactose; D-Galactarate; D Galactarate; Galactomannan(n=4 repeat units mannose, alpha-1,4 man); Galactomannan(n=6 repeat units mannose, alpha-1,4 man); Galactitol; D-Galacturonate; D-Glucosamine; D-Glucose; Glucomannan (n=4 repeat units, glc beta-1,4 man); Glucomannan (n=6 repeat units, glc beta-1,4 man); D-Glucarate; D-Glucuronate; L-Glutamine; L-Glutamate; Beta-1,3/1,4-glucan (Barley, n=4, Glc beta1->3,4 Glc); Beta-1,3/1,4-glucan (Barley, n=6, Glc beta1->3,4 Glc); Gly asn L; Gly asp L; Glycine; Gly glu L; Gly pro L C7H12N2O3; Glycine betaine; Glycerol 2-phosphate; Glycerol 3-phosphate; Glycerol; Glycolate; L glycinylglutamine; L glycinylglutamate; Glycylglycine; L Glycinylmethionine; Glycylphenylalanine; L glycinylserine; Oxidized glutathione; Reduced glutathione; Guanine; Hydrogen; Hydrogen peroxide; H2O; Hydrogen sulfide; H+; Hydroxylamine; Hexadecanoate (n-C16:0); Hexadecenoate (n-C16:1); Hexanesulfonate; L-Histidine; L histidinylglycine; L histidinylhistidine; Hexanoate (n-C6:0); Hypoxanthine; Isobutanol; Isocitrate; L-Isoleucine; Indole 3 acetate; Indole; Myo-Inositol; Iron bound extracellular staphyloferrin A; Iron bound extracellular staphyloferrin B; Potassium; D-Lactate.
Boundary reactions, extracellular space, both ways: L-Lactate; Lactose; L-Leucine; Leucylleucine; Laminaribiose; L-Lysine; L-Lyxose; M-Xylene; D-Malate; L-Malate; Maltose; Maltoheptaose; Maltohexaose; D-Mannose; Mannotetraose; Melibiose; Methanol; Met L ala L C8H16N2O3S; D-Methionine; L-Methionine; 1-O-methyl-Beta-D-glucuronate; L-methionine-R-sulfoxide; L-Methionine Sulfoxide; Magnesium; Manganese; D-Mannitol 1-phosphate; D-Mannitol; Molybdate; Methanesulfonate; Nitrogen; Ammonium; Nitrite; Nitrate; Nitric oxide; O2; Oxaloacetate; Octadecanoate (n-C18:0); Octadecenoate (n-C18:1); Octanoate (n-C8:0); Ornithine; Orotate; Oxalate; P-methyltoluene; Phenylethyl alcohol; Phenethylamine; L-Phenylalanine; Protoheme; Phosphate; Pimelate; Propionate (n-C3:0); Propanoyl phosphate; Diphosphate; 1-Propanol; L-Proline; L-Prolinylglycine; Proline-histidine-glutamine tripeptide; Pentanoate; Putrescine; Pyoverdine P putida specific; Pyruvate; Raffinose; D-Ribose; Riboflavin C17H20N4O6; L-Rhamnose; Sulfur; Salmochelin-S4; Salmochelin-S4-Fe-III; D-Sorbitol; Selenate; D-Serine; L-Serine; Serine-glutamine-glycine tripeptide; Siroheme; Selenite; Sulfite; Sulfate; Spermidine; Staphyloferrin A; Staphyloferrin B; Succinate; Sucrose; D-tartrate; Taurine; Tetrathionate; L-Threonine; Thymine; Thymidine; Trimethylamine; Trimethylamine N-oxide; 2 4 6 Trinitrotoluene; Toluene; Trehalose; L-Tryptophan; Thiosulfate; Tetradecanoate (n-C14:0); Tetradecenoate (n-C14:1); Trithionate; L-Tyrosine; Undecaprenyl diphosphate; Undecaprenyl phosphate; Uracil; Urate; Urea; Uridine; L-Valine; Xanthine; Xanthosine; Xylotriose; D-Xylose; Xylan (4 backbone units, 1 glcur side chain); Xylan (8 backbone units, 2 glcur side chain); Xylobiose; Zinc.